AGORA2 Cutibacterium acnes HL001PA1: Thiamine metabolism
Organism: Cutibacterium acnes HL001PA1
14 reactions and 22 genes.

reaction | equation | compartment | EC | gene rule | PMID
AHMMPS: 4-amino-5-hydroxymethyl-2-methylpyrimidine synthetase | 5-amino-1-(5-phospho-D-ribosyl)imidazole + H2O -> 4-Amino-5-hydroxymethyl-2-methylpyrimidine + glycolaldehyde + 0.5 O2 + phosphate | cytosol | - | - | -
HMPK1: hydroxymethylpyrimidine kinase (ATP) | 4-Amino-5-hydroxymethyl-2-methylpyrimidine + ATP -> 4-Amino-2-methyl-5-phosphomethylpyrimidine + ADP + H+ | cytosol | 2.7.1.49 | HMPREF9603_RS0111305 | -
PMPK: phosphomethylpyrimidine kinase | 4-Amino-2-methyl-5-phosphomethylpyrimidine + ATP -> 2-Methyl-4-amino-5-hydroxymethylpyrimidine diphosphate + ADP | cytosol | 2.7.4.7 | 765105.8.1853_18.peg | -
TMPPP: thiamine-phosphate diphosphorylase | 2-Methyl-4-amino-5-hydroxymethylpyrimidine diphosphate + 4-Methyl-5-(2-phosphoethyl)-thiazole + H+ -> Diphosphate + Thiamin monophosphate | cytosol | 2.5.1.3 | HMPREF9603_RS04770 or HMPREF9603_RS02505 | -
THMP: Thiamin Phosphatase | H2O + Thiamin monophosphate -> phosphate + Thiamin | cytosol | 3.1.3.1, 3.1.3.100, 3.1.3.2 | WP_023269140.1 | -
TMK: thiamine kinase | ATP + Thiamin -> ADP + H+ + Thiamin monophosphate | cytosol | 2.7.1.89 | WP_002521218.1 | -
TMPK: thiamine-phosphate kinase | ATP + Thiamin monophosphate -> ADP + Thiamine diphosphate | cytosol | 2.7.4.16 | HMPREF9603_RS07050 or WP_002513334.1 | -
TMPPP_1: Thiamine-phosphate diphosphorylase | 2-Methyl-4-amino-5-hydroxymethylpyrimidine diphosphate + 4-Methyl-5-[2-(phosphonooxy)ethyl]-1,3-thiazole-2-carboxylate + 2 H+ <-> CO2 + Diphosphate + Thiamin monophosphate | cytosol | - | 765105.8.1326_5.peg or 765105.8.1855_5.peg | -
TMN: thiaminase | H2O + Thiamin -> 4-Amino-5-hydroxymethyl-2-methylpyrimidine + 4-Methyl-5-(2-hydroxyethyl)-thiazole + H+ | cytosol | 3.5.99.2 | HMPREF9603_RS00795 or WP_002547547.1 | -
HETZK: hydroxyethylthiazole kinase | 4-Methyl-5-(2-hydroxyethyl)-thiazole + ATP -> 4-Methyl-5-(2-phosphoethyl)-thiazole + ADP + H+ | cytosol | 2.7.1.50 | HMPREF9603_RS04765 or WP_023269150.1 | -
GLYO: Glycine oxidase | Glycine + O2 -> Hydrogen peroxide + Iminoglycine | cytosol | 1.4.3.19 | 765105.8.2301.peg | -
DXYTST: Thiazole synthase | 1-deoxy-D-xylulose 5-phosphate + Iminoglycine + Thiocarboxy-[ThiS protein] <-> 2-[(2R,5Z)-2-Carboxy-4-methylthiazol-5(2H)-ylidene]ethyl phosphate + 2 H2O + H+ + [ThiS protein] | cytosol | - | 765105.8.2299.peg | -
GLYO1: Glycine oxidase | Glycine + H2O + O2 -> glyoxylate + Hydrogen peroxide + Ammonium | cytosol | 1.4.3.19, 1.4.3.3 | HMPREF9603_RS00560 or WP_075260463.1 | -
THZPSN: thiazole phosphate synthesis | ATP + L-cysteine + 1-deoxy-D-xylulose 5-phosphate + L-tyrosine -> 4-Hydroxy-benzyl alcohol + 4-Methyl-5-(2-phosphoethyl)-thiazole + L-alanine + AMP + CO2 + H2O + H+ + Diphosphate | cytosol | - | unknown gene and HMPREF9603_RS00570 and unknown genes and (HMPREF9603_RS05870 or WP_002521384.1) and HMPREF9603_RS00575 | -